One subsystem of AGORA2 Staphylococcus aureus subsp aureus 21232, a genome-scale metabolic model of Staphylococcus aureus subsp aureus 21232, version 2.01: 20 reactions and 19 genes.

reaction | equation | compartment | EC | gene rule | PMID
Deoxyribokinase | ATP + 2-deoxy-D-ribose => 2-deoxy-D-ribose 5-phosphate(2-) + ADP + H+ | cytosol | 2.7.1.15 | SA21232_RS15395 | -
2-Deoxy-D-ribose-5-phosphate acetaldehyde-lyase | 2-deoxy-D-ribose 5-phosphate(2-) <=> Acetaldehyde + Glyceraldehyde 3-phosphate | cytosol | 4.1.2.4 | SA21232_RS13790 or SA21232_RS13985 | -
Transaldolase | Glyceraldehyde 3-phosphate + Sedoheptulose 7-phosphate <=> D-Erythrose 4-phosphate + D-Fructose 6-phosphate | cytosol | 2.2.1.2 | 904737.3.1233_41.peg | -
Sedoheptulose 1,7-bisphosphate D-glyceraldehyde-3-phosphate-lyase | Sedoheptulose 1,7-bisphosphate <=> Dihydroxyacetone phosphate + D-Erythrose 4-phosphate | cytosol | 4.1.2.13 | SA21232_RS13725 or SA21232_RS12280 | -
Transketolase | D-Erythrose 4-phosphate + D-xylulose 5-phosphate(2-) <=> D-Fructose 6-phosphate + Glyceraldehyde 3-phosphate | cytosol | 2.2.1.1 | 904737.3.326_42.peg | -
Transketolase | alpha-D-Ribose 5-phosphate + D-xylulose 5-phosphate(2-) <=> Glyceraldehyde 3-phosphate + Sedoheptulose 7-phosphate | cytosol | 2.2.1.1 | 904737.3.326_42.peg | -
ATPSedoheptulose 7-phosphate 1-phosphotransferase | ATP + Sedoheptulose 7-phosphate => ADP + H+ + Sedoheptulose 1,7-bisphosphate | cytosol | 2.7.1.11 | SA21232_RS08115 | -
2-Deoxy-D-Ribose 1-Phosphate 1, 5-Phosphomutase Ec:5.4.2.7 | 2-Deoxy-D-ribose 1-phosphate <=> 2-deoxy-D-ribose 5-phosphate(2-) | cytosol | 5.4.2.7 | SA21232_RS13980 | -
glucose 6-phosphate dehydrogenase | D-Glucose 6-phosphate + NADP+ => 6-phospho-D-glucono-1,5-lactone + H+ + NADPH | cytosol | - | SA21232_RS14395 | -
6-Phosphogluconolactonase | 6-phospho-D-glucono-1,5-lactone + H2O => 6-Phospho-D-gluconate + H+ | cytosol | 3.1.1.31 | 904737.3.2390_32.peg | -
Phosphogluconate Dehydrogenase | 6-Phospho-D-gluconate + NADP+ => CO2 + NADPH + D-ribulose 5-phosphate(2-) | cytosol | 1.1.1.351, 1.1.1.44 | 904737.3.2075_18.peg | -
Ribulose 5-Phosphate 3-Epimerase | D-ribulose 5-phosphate(2-) <=> D-xylulose 5-phosphate(2-) | cytosol | 5.1.3.1 | SA21232_RS06290 | -
Ribose-5-Phosphate Isomerase | alpha-D-Ribose 5-phosphate <=> D-ribulose 5-phosphate(2-) | cytosol | 5.3.1.6 | SA21232_RS13290 | -
gluconokinase | ATP + D-gluconate => 6-Phospho-D-gluconate + ADP + H+ | cytosol | 2.7.1.12 | SA21232_RS11780 | -
Phosphopentomutase | alpha-D-Ribose 1-phosphate <=> alpha-D-Ribose 5-phosphate | cytosol | 5.4.2.-, 5.4.2.2, 5.4.2.7 | SA21232_RS13980 | -
Phosphoribosylpyrophosphate Synthetase | ATP + alpha-D-Ribose 5-phosphate <=> AMP + H+ + 5-Phospho-alpha-D-ribose 1-diphosphate | cytosol | 2.7.6.1 | SA21232_RS09585 | -
Ribokinase | ATP + D-ribose => ADP + H+ + alpha-D-Ribose 5-phosphate | cytosol | 2.7.1.15 | SA21232_RS15395 | -
D-Ribulokinase | ATP + D-ribulose => ADP + H+ + D-ribulose 5-phosphate(2-) | cytosol | 2.7.1.47 | SA21232_RS07840 | -
L-ribulokinase (L-ribulose) | ATP + L-Ribulose => ADP + H+ + L-Ribulose 5-phosphate | cytosol | 2.7.1.16 | SA21232_RS07840 | -
Xylitol Dehydrogenase (D-Xyulose-Forming) | NAD+ + xylitol <=> H+ + NADH + D-xylulose | cytosol | 1.1.1.9 | SA21232_RS15455 or SA21232_RS15475 | -

Subsystem: Pentose phosphate pathway